One subsystem of outputB (diCenzo-GC/Tn-Core), a genome-scale metabolic model of an organism or community that the file does not name: 12 reactions and 6 genes.
The model file names no subsystems; reactions are grouped by the subsystem or pathway that their identifiers have in BiGG, VMH, KEGG or MetaCyc, so a group may be only a fragment of its pathway.

reaction | equation | compartment | EC | gene rule | PMID
isopentenyl-diphosphate:NAD(P)+ oxidoreductase | H+ + NADPH + 1-Hydroxy-2-methyl-2-butenyl 4-diphosphate → H2O + NADP + Isopentenyldiphosphate | cytosol | 1.17.1.2 | smc00016 | -
Geranyl-diphosphate:isopentenyl-diphosphate geranyltrans-transferase | Isopentenyldiphosphate + Geranyldiphosphate → PPi + Farnesyldiphosphate | cytosol | 2.5.1.10 | smc03884 | -
Undecaprenyl diphosphate synthase | 8 Isopentenyldiphosphate + Farnesyldiphosphate → 8 PPi + Bactoprenyl diphosphate | cytosol | 2.5.1.31 | smc02097 | -
Hexaprenyl-pyrophosphate-synthase | 3 Isopentenyldiphosphate + Farnesyldiphosphate → 3 PPi + all-trans-Hexaprenyl diphosphate | cytosol | 2.5.1.83 | unknown gene | -
Dimethylallyl-diphosphate:isopentenyl-diphosphate | Isopentenyldiphosphate + DMAPP → PPi + Geranyldiphosphate | cytosol | 2.5.1.1 | smc03884 | -
dimethyallyl diphosphate:NADP+ oxidoreductase | H+ + NADPH + 1-Hydroxy-2-methyl-2-butenyl 4-diphosphate → H2O + NADP + DMAPP | cytosol | 1.17.1.2 | smc00016 | -
1-Deoxy-D-xylulose-5-phosphate isomeroreductase | NADP + 2-C-methyl-D-erythritol4-phosphate ⇌ H+ + NADPH + 1-deoxy-D-xylulose5-phosphate | cytosol | 1.1.1.267 | smc03105 | -
1-hydroxy-2-methyl-2-(E)-butenyl 4-diphosphate reductase (ipdp) | H+ + NADH + 1-Hydroxy-2-methyl-2-butenyl 4-diphosphate → H2O + NAD + Isopentenyldiphosphate | cytosol | 1.17.1.2 | smc00016 | -
1-hydroxy-2-methyl-2-(E)-butenyl 4-diphosphate reductase (dmpp) | H+ + NADH + 1-Hydroxy-2-methyl-2-butenyl 4-diphosphate → H2O + NAD + DMAPP | cytosol | 1.17.1.2 | smc00016 | -
CTP: 2-C-Methyl-D-erythritol 4-phosphate cytidylyltransferase | CTP + 2-C-methyl-D-erythritol4-phosphate ⇌ PPi + 4--cytidine5-diphospho-2-C-methyl-D-erythritol | cytosol | 2.7.7.60 | smc01040 | -
ATP: 4-(Cytidine 5'-diphospho)-2-C-methyl-D-erythritol | ATP + 4--cytidine5-diphospho-2-C-methyl-D-erythritol ⇌ ADP + 2-phospho-4--cytidine5-diphospho-2-C-methyl-D-erythritol | cytosol | 2.7.1.148 | smc00862 | -
2-Phospho-4-(cytidine 5'-diphospho)-2-C-methyl-D-erythritol | 2-phospho-4--cytidine5-diphospho-2-C-methyl-D-erythritol ⇌ 2-C-methyl-D-erythritol2-4-cyclodiphosphate + CMP | cytosol | 4.6.1.12 | smc01040 | -

Genes: smc01040, smc00862, smc00016, smc03105, smc03884, smc02097

Subsystem: Terpenoid backbone biosynthesis